169435.0 (lanl/friendlyNets): Pyruvate metabolism
Organism: Anaerotruncus colihominis
5 reactions and 8 genes.
The model file names no subsystems; reactions are grouped by the subsystem or pathway that their identifiers have in BiGG, VMH, KEGG or MetaCyc, so a group may be only a fragment of its pathway.

- Oxaloacetate + H+ => CO2 + Pyruvate in the cytosol. oxaloacetate carboxy-lyase (pyruvate-forming) (EC 1.1.1.38, 1.1.1.40, 4.1.1.112), encoded by NQ528_RS03420 or NQ528_RS15620 or NQ528_RS15615.
- ATP + Phosphate + Pyruvate => PPi + AMP + Phosphoenolpyruvate + 2 H+ in the cytosol. ATP:pyruvate,phosphate phosphotransferase (EC 2.7.9.1), encoded by ppdK.
- H2O + Acetylphosphate => Phosphate + Acetate + H+ in the cytosol. Acetyl phosphate phosphohydrolase (EC 3.6.1.7), encoded by NQ528_RS10635.
- NADP + L-Malate => NADPH + CO2 + Pyruvate in the cytosol. (S)-Malate:NADP+ oxidoreductase(oxaloacetate-decarboxylating) (EC 1.1.1.40), encoded by NQ528_RS09575.
- (R)-S-Lactoylglutathione <=> GSH + 2-Oxopropanal in the cytosol. (R)-S-Lactoylglutathione methylglyoxal-lyase (isomerizing) (EC 4.4.1.5), encoded by NQ528_RS12640 or NQ528_RS14755.